Methane metabolism in Escherichia coli O104 H4 str 11 4404
Subsystem of AGORA2 Escherichia coli O104 H4 str 11 4404, a genome-scale metabolic model of Escherichia coli O104 H4 str 11 4404, version 2.01. It holds 5 reactions and 6 genes.

1. 6-phospho-3-hexuloisomerase (6P3HXI), EC 5.3.1.27
   D-arabino-6-Phospho-hex-3-ulose ⇌ D-Fructose 6-phosphate  (cytosol)
   Genes: WP_001149592.1 or EUHG_RS14155
   MetaNetX MNXR85335

2. alpha,beta-Dihydroxyethyl-TPP:formaldehyde glycolaldehydetransferase (FALDGAT)
   alpha,beta-Dihydroxyethyl-ThDP + formaldehyde ⇌ glycerone + H+ + Thiamine diphosphate  (cytosol)
   Genes: WP_000006808.1

3. D-Xylulose-5-phosphate:formaldehyde glycolaldehydetransferase (X5PGAT)
   formaldehyde + D-xylulose 5-phosphate(2-) ⇌ glycerone + Glyceraldehyde 3-phosphate  (cytosol)
   Genes: WP_000006808.1

4. formaldehyde dehydrogenase (FALDH2), EC 1.1.1, 1.1.1.284
   hydroxymethylglutathione + NAD+ ⇌ S-formylglutathionate(1-) + H+ + NADH  (cytosol)
   Genes: WP_000842102.1 or EUHG_RS07725
   MetaNetX MNXR2062

5. S-(hydroxymethyl)glutathione:NADP+ oxidoreductase (SHMGTyOX), EC 1.1.1.284
   S-(hydroxymethyl)glutathione(1-) + NADP+ ⇌ S-formylglutathionate(1-) + H+ + NADPH  (cytosol)
   Genes: WP_000646142.1 or (WP_000842102.1 or EUHG_RS07725)
   MetaNetX MNXR8605